Integrated stress response (ISR) signaling pathway - Janthinobacterium sp. 17J80-10
KEGG pathway jaj04156
Organism: Janthinobacterium sp. 17J80-10 (Prokaryotes > Bacteria > Betaproteobacteria > Janthinobacterium)
Projected from a reference pathway through KEGG orthologs, so not all of it need apply to this organism.
Class: Cellular Processes > Cell growth and death

Genes:
  htpG (EKL02_06705): molecular chaperone HtpG [K04079]
  EKL02_02070: tRNA-Met [K14230]
  EKL02_07335: tRNA-Met [K14230]
  EKL02_16160: tRNA-Met [K14230]
  EKL02_16350: tRNA-Met [K14230]
  dnaK (EKL02_05080): molecular chaperone DnaK [K04043]
  groL (EKL02_06435): chaperonin GroEL [K04077; EC 5.6.1.7]
